AAA028E20 (celawson87/reverseEcology): Fatty acid elongation
Organism: an organism or community that the file does not name
18 reactions and 2 genes.
The model file names no subsystems; reactions are grouped by the subsystem or pathway that their identifiers have in BiGG, VMH, KEGG or MetaCyc, so a group may be only a fragment of its pathway.

reaction | equation | compartment | EC | gene rule | PMID
(S)-3-Hydroxytetradecanoyl-CoA hydro-lyase | (S)-3-Hydroxytetradecanoyl-CoA <-> H2O + (2E)-Tetradecenoyl-CoA | cytosol | 4.2.1.17, 4.2.1.74 | AAA028E20_CDS_814 | -
Lauroyl-CoA:acetyl-CoA C-acyltransferase | Acetyl-CoA + Lauroyl-CoA <-> CoA + 3-Oxotetradecanoyl-CoA | cytosol | 2.3.1.16 | AAA028E20_CDS_815 | -
(S)-3-Hydroxytetradecanoyl-CoA:NAD+ oxidoreductase | NAD + (S)-3-Hydroxytetradecanoyl-CoA <-> NADH + H+ + 3-Oxotetradecanoyl-CoA | cytosol | 1.1.1.211, 1.1.1.35 | unknown gene and AAA028E20_CDS_814 | -
(S)-Hydroxydecanoyl-CoA:NAD+ oxidoreductase | NAD + (S)-Hydroxydecanoyl-CoA <-> NADH + H+ + 3-Oxodecanoyl-CoA | cytosol | 1.1.1.211, 1.1.1.35 | unknown gene and AAA028E20_CDS_814 | -
Octanoyl-CoA:acetyl-CoA C-acyltransferase | Acetyl-CoA + Octanoyl-CoA <-> CoA + 3-Oxodecanoyl-CoA | cytosol | 2.3.1.16 | AAA028E20_CDS_815 | -
(S)-Hydroxydecanoyl-CoA hydro-lyase | (S)-Hydroxydecanoyl-CoA <-> H2O + (2E)-Decenoyl-CoA | cytosol | 4.2.1.17, 4.2.1.74 | AAA028E20_CDS_814 | -
(S)-3-Hydroxydodecanoyl-CoA hydro-lyase | (S)-3-Hydroxydodecanoyl-CoA <-> H2O + (2E)-Dodecenoyl-CoA | cytosol | 4.2.1.17, 4.2.1.74 | AAA028E20_CDS_814 | -
Hexanoyl-CoA:acetyl-CoA C-acyltransferase | Acetyl-CoA + Hexanoyl-CoA <-> CoA + 3-Oxooctanoyl-CoA | cytosol | 2.3.1.16 | AAA028E20_CDS_815 | -
(S)-Hydroxyoctanoyl-CoA:NAD+ oxidoreductase | NAD + (S)-Hydroxyoctanoyl-CoA <-> NADH + H+ + 3-Oxooctanoyl-CoA | cytosol | 1.1.1.211, 1.1.1.35 | unknown gene and AAA028E20_CDS_814 | -
(S)-3-Hydroxyhexadecanoyl-CoA:NAD+ oxidoreductase | NAD + (S)-3-Hydroxyhexadecanoyl-CoA <-> NADH + H+ + 3-Oxopalmitoyl-CoA | cytosol | 1.1.1.211, 1.1.1.35 | unknown gene and AAA028E20_CDS_814 | -
myristoyl-CoA:acetylCoA C-myristoyltransferase | Acetyl-CoA + Myristoyl-CoA <-> CoA + 3-Oxopalmitoyl-CoA | cytosol | 2.3.1.155, 2.3.1.16 | AAA028E20_CDS_815 | -
(S)-3-Hydroxydodecanoyl-CoA:NAD+ oxidoreductase | NAD + (S)-3-Hydroxydodecanoyl-CoA <-> NADH + H+ + 3-Oxododecanoyl-CoA | cytosol | 1.1.1.211, 1.1.1.35 | unknown gene and AAA028E20_CDS_814 | -
Decanoyl-CoA:acetyl-CoA C-acyltransferase | Acetyl-CoA + Decanoyl-CoA <-> CoA + 3-Oxododecanoyl-CoA | cytosol | 2.3.1.16 | AAA028E20_CDS_815 | -
(S)-Hydroxyhexanoyl-CoA hydro-lyase | (S)-Hydroxyhexanoyl-CoA <-> H2O + (2E)-Hexenoyl-CoA | cytosol | 4.2.1.-, 4.2.1.17, 4.2.1.74 | AAA028E20_CDS_814 | -
Acetyl-CoA:acetyl-CoA C-acetyltransferase | Acetyl-CoA + Butyryl-CoA <-> CoA + 3-Oxohexanoyl-CoA | cytosol | 2.3.1.16, 2.3.1.9 | AAA028E20_CDS_815 | -
(S)-Hydroxyhexanoyl-CoA:NAD+ oxidoreductase | NAD + (S)-Hydroxyhexanoyl-CoA <-> NADH + H+ + 3-Oxohexanoyl-CoA | cytosol | 1.1.1.211, 1.1.1.35 | unknown gene and AAA028E20_CDS_814 | -
(S)-3-Hydroxyhexadecanoyl-CoA hydro-lyase | (S)-3-Hydroxyhexadecanoyl-CoA <-> H2O + (2E)-Hexadecenoyl-CoA | cytosol | 4.2.1.17, 4.2.1.74 | AAA028E20_CDS_814 | -
(S)-Hydroxyoctanoyl-CoA hydro-lyase | (S)-Hydroxyoctanoyl-CoA <-> H2O + (2E)-Octenoyl-CoA | cytosol | 4.2.1.17, 4.2.1.74 | AAA028E20_CDS_814 | -